# Benzoate degradation - Streptococcus iniae YSFST01-82
KEGG pathway siz00362
Organism: Streptococcus iniae YSFST01-82 (Prokaryotes > Bacteria > Bacilli > Streptococcus)
The steps and any description are KEGG's general ones. This genome's genes are matched to them by orthology.
Class: Metabolism > Xenobiotics biodegradation and metabolism

Reactions:
2-Hydroxymuconate <=> gamma-Oxalocrotonate (R03966, EC 5.3.2.6). Catalysed by 4-oxalocrotonate tautomerase: SI82_05150.
3-Oxoadipyl-CoA => Succinyl-CoA + Acetyl-CoA. Succinyl-CoA + Acetyl-CoA <=> CoA + 3-Oxoadipyl-CoA (R00829, EC 2.3.1.16). Catalysed by acetyl-CoA acyltransferase: SI82_03625.
3-Hydroxypimeloyl-CoA => 3-Oxopimeloyl-CoA. 3-Hydroxypimeloyl-CoA + NAD+ <=> 3-Oxopimeloyl-CoA + NADH + H+ (R05305, EC 1.1.1.35). Catalysed by 3-hydroxyacyl-CoA dehydrogenase: SI82_03620.
3-Oxopimeloyl-CoA => Glutaryl-CoA. 3-Oxopimeloyl-CoA + CoA <=> Glutaryl-CoA + Acetyl-CoA (R05586, EC 2.3.1.16). Catalysed by acetyl-CoA acyltransferase: SI82_03625.
Glutaryl-CoA => Crotonoyl-CoA. Glutaryl-CoA + Electron-transferring flavoprotein <=> Crotonoyl-CoA + Reduced electron-transferring flavoprotein + CO2 (R02488, EC 1.3.8.6). Catalysed by glutaryl-CoA dehydrogenase: SI82_03610.
Acetoacetyl-CoA => Acetyl-CoA. 2 Acetyl-CoA <=> CoA + Acetoacetyl-CoA (R00238, EC 2.3.1.16). Catalysed by acetyl-CoA acyltransferase: SI82_03625.
Glutaconyl-1-CoA => Crotonoyl-CoA. Glutaconyl-1-CoA <=> Crotonoyl-CoA + CO2 (R03028, EC 1.3.8.6, 7.2.4.5). Catalysed by carboxybiotin decarboxylase: SI82_02060; glutaconyl-CoA/methylmalonyl-CoA decarboxylase subunit gamma: SI82_02055.
